KBase model GCF_001941805.1: beta-Alanine metabolism
Organism: Acinetobacter junii
4 reactions and 11 genes.
The model file names no subsystems; reactions are grouped by the subsystem or pathway that their identifiers have in BiGG, VMH, KEGG or MetaCyc, so a group may be only a fragment of its pathway.

- 3-Hydroxypropanoyl-CoA <-> H2O + Acrylyl-CoA in the cytosol. 3-Hydroxypropionyl-CoA hydro-lyase (EC 4.2.1.116, 4.2.1.17), encoded by BVL33_RS08315 and BVL33_RS06955 and BVL33_RS06370 and BVL33_RS15885 and BVL33_RS04630.
- L-Aspartate + H+ -> CO2 + beta-Alanine in the cytosol. L-aspartate 1-carboxy-lyase (beta-alanine-forming) (EC 4.1.1.11, 4.1.1.15), encoded by BVL33_RS05795.
- NADH + 2 H+ + beta-Alanine <-> H2O + NAD + 3-Aminopropanal in the cytosol. 3-aminopropanal:NAD+ oxidoreductase (EC 1.2.1.-, 1.2.1.19, 1.2.1.3), encoded by BVL33_RS08355 and BVL33_RS13960 and BVL33_RS08360 and BVL33_RS10025.
- ATP + beta-Alanine + Pantoate -> PPi + AMP + 2 H+ + PAN in the cytosol. (R)-Pantoate:beta-alanine ligase (AMP-forming) (EC 6.3.2.1), encoded by BVL33_RS04690.

Genes: BVL33_RS08315, BVL33_RS06955, BVL33_RS06370, BVL33_RS15885, BVL33_RS04630, BVL33_RS05795, BVL33_RS08355, BVL33_RS13960, BVL33_RS08360, BVL33_RS10025, BVL33_RS04690